One subsystem of filtered-Reactions.tbl (DriesClose/Validation-PaRMMoSaHN), a genome-scale metabolic model of an organism or community that the file does not name: 45 reactions and 6 genes.

- H+ + NADH + (2E)-Dodecenoyl-[acp] => NAD + Dodecanoyl-ACP in the cytosol. Dodecanoyl-[acyl-carrier protein]:malonyl-CoA C-acyltransferase(decarboxylating, oxoacyl- and enoyl-reducing) (EC 1.3.1.9), encoded by KDHFCO_02875 or KDHFCO_09475. KEGG R04724; MetaNetX MNXR109080.
- H+ + Dodecanoyl-ACP + Malonyl-acyl-carrierprotein- => CO2 + 3-oxotetradecanoyl-acp + ACP in the cytosol. dodecanoyl-[acyl-carrier-protein]:malonyl-[acyl-carrier-protein] C-acyltransferase (decarboxylating) (EC 2.3.1.180), encoded by KDHFCO_09245 or KDHFCO_09265 or KDHFCO_09475. KEGG R04726; MetaNetX MNXR109082.
- (R)-3-Hydroxybutanoyl-[acyl-carrier protein] => H2O + But-2-enoyl-[acyl-carrier protein] in the cytosol. (3R)-3-Hydroxybutanoyl-[acyl-carrier-protein] hydro-lyase (EC 4.2.1.59, 4.2.1.58, 4.2.1.60, 4.2.1.61), encoded by KDHFCO_02870 or KDHFCO_09235. KEGG R04428; MetaNetX MNXR94886.
- H+ + NADH + But-2-enoyl-[acyl-carrier protein] => NAD + Butyryl-ACP in the cytosol. Butyryl-[acyl-carrier protein]:malonyl-CoA C-acyltransferase(decarboxylating, oxoacyl- and enoyl-reducing) (EC 1.3.1.9), encoded by KDHFCO_02875 or KDHFCO_09475. KEGG R04429; MetaNetX MNXR108883.
- H+ + Butyryl-ACP + Malonyl-acyl-carrierprotein- => CO2 + 3-Oxohexanoyl-[acp] + ACP in the cytosol. butyryl-[acyl-carrier protein]:malonyl-[acyl-carrier-protein] C-acyltransferase (decarboxylating) (EC 2.3.1.180), encoded by KDHFCO_09245 or KDHFCO_09265 or KDHFCO_09475. KEGG R04952; MetaNetX MNXR109245.
- (R)-3-Hydroxyacyl-[acyl-carrier protein] <=> H2O + But-2-enoyl-[acyl-carrier protein] in the cytosol. 3-hydroxyacyl-[acyl-carrier-protein] dehydratase (n-C4:0) (EC 4.2.1.59, 4.2.1.58, 4.2.1.60, 4.2.1.61), encoded by KDHFCO_02870 or KDHFCO_09235.
- D-3-Hydroxyhexanoyl-[acp] <=> H2O + (2E)-Hexenoyl-[acp] in the cytosol. (3R)-3-Hydroxybutanoyl-[acyl-carrier-protein] hydro-lyase (EC 4.2.1.59, 4.2.1.58, 4.2.1.60, 4.2.1.61), encoded by KDHFCO_02870 or KDHFCO_09235 or KDHFCO_09475. KEGG R04954; MetaNetX MNXR94887.
- H+ + NADH + (2E)-Hexenoyl-[acp] => NAD + Hexanoyl-ACP in the cytosol. Hexanoyl-[acyl-carrier protein]:malonyl-CoA C-acyltransferase(decarboxylating, oxoacyl- and enoyl-reducing) (EC 1.3.1.9), encoded by KDHFCO_02875 or KDHFCO_09475. KEGG R04955; MetaNetX MNXR109246.
- H+ + Hexanoyl-ACP + Malonyl-acyl-carrierprotein- => CO2 + 3-oxooctanoyl-acp + ACP in the cytosol. hexanoyl-[acyl-carrier protein]:malonyl-[acyl-carrier-protein] C-acyltransferase (decarboxylating) (EC 2.3.1.180), encoded by KDHFCO_09245 or KDHFCO_09265 or KDHFCO_09475. KEGG R04957; MetaNetX MNXR109248.
- R-3-hydroxypalmitoyl-acyl-carrierprotein- <=> H2O + (2E)-Hexadecenoyl-[acp] in the cytosol. (3R)-3-Hydroxypalmitoyl-[acyl-carrier-protein] hydro-lyase (EC 4.2.1.59, 4.2.1.58, 4.2.1.60, 4.2.1.61), encoded by KDHFCO_02870 or KDHFCO_09235 or KDHFCO_09475. KEGG R04544; MetaNetX MNXR94881.
- H+ + NADH + (2E)-Hexadecenoyl-[acp] => NAD + hexadecanoyl-acp in the cytosol. Hexadecanoyl-[acyl-carrier protein]:malonyl-CoA C-acyltransferase(decarboxylating, oxoacyl- and enoyl-reducing) (EC 1.3.1.9), encoded by KDHFCO_02875 or KDHFCO_09475. KEGG R04969; MetaNetX MNXR109258.
- H+ + NADH + (2E)-Hexadecenoyl-[acp] => NAD + Palmitoyl-ACP in the cytosol. trans hexadecenoyl-[acp] reductase (EC 1.3.1.9), encoded by KDHFCO_02875.
- H+ + Malonyl-acyl-carrierprotein- + Palmitoyl-ACP => CO2 + ACP + 3-Oxooctadecanoyl-[acyl-carrier protein] in the cytosol. 3-oxoacyl-[acyl-carrier-protein] synthase (n-C18:0) (EC 2.3.1.179, 2.3.1.41), encoded by KDHFCO_09245.
- (R)-3-Hydroxydecanoyl-[acyl-carrier protein] <=> H2O + (2E)-Decenoyl-[acp] in the cytosol. (3R)-3-Hydroxybutanoyl-[acyl-carrier-protein] hydro-lyase (EC 4.2.1.59, 4.2.1.58, 4.2.1.60, 4.2.1.61), encoded by KDHFCO_02870 or KDHFCO_09235 or KDHFCO_09475. KEGG R04535; MetaNetX MNXR94876.
- H+ + NADH + (2E)-Decenoyl-[acp] => NAD + Decanoyl-ACP in the cytosol. Decanoyl-[acyl-carrier protein]:malonyl-CoA C-acyltransferase(decarboxylating, oxoacyl- and enoyl-reducing) (EC 1.3.1.9), encoded by KDHFCO_02875 or KDHFCO_09475. KEGG R04961; MetaNetX MNXR109252.
- H+ + Decanoyl-ACP + Malonyl-acyl-carrierprotein- => CO2 + 3-oxododecanoyl-acp + ACP in the cytosol. Decanoyl-[acyl-carrier protein]:malonyl-[acyl-carrier-protein] C-acyltransferase (decarboxylating) (EC 2.3.1.180), encoded by KDHFCO_09245 or KDHFCO_09265 or KDHFCO_09475. KEGG R04963; MetaNetX MNXR109254.
- (R)-3-Hydroxyoctanoyl-[acyl-carrier protein] => H2O + (2E)-Octenoyl-[acp] in the cytosol. (3R)-3-Hydroxybutanoyl-[acyl-carrier-protein] hydro-lyase (EC 4.2.1.59, 4.2.1.58, 4.2.1.60, 4.2.1.61), encoded by KDHFCO_02870 or KDHFCO_09235 or KDHFCO_09475. KEGG R04537; MetaNetX MNXR94888.
- H+ + NADH + (2E)-Octenoyl-[acp] => NAD + Octanoyl-ACP in the cytosol. Octanoyl-[acyl-carrier protein]:malonyl-CoA C-acyltransferase(decarboxylating, oxoacyl- and enoyl-reducing) (EC 1.3.1.9), encoded by KDHFCO_02875 or KDHFCO_09475. KEGG R04958; MetaNetX MNXR109249.
- H+ + Octanoyl-ACP + Malonyl-acyl-carrierprotein- => CO2 + 3-oxodecanoyl-acp + ACP in the cytosol. Octanoyl-[acyl-carrier protein]:malonyl-[acyl-carrier-protein] C-acyltransferase (decarboxylating) (EC 2.3.1.180), encoded by KDHFCO_09245 or KDHFCO_09265 or KDHFCO_09475. KEGG R04960; MetaNetX MNXR109251.
- HMA <=> H2O + (2E)-Tetradecenoyl-[acp] in the cytosol. (3R)-3-Hydroxypalmitoyl-[acyl-carrier-protein] hydro-lyase (EC 4.2.1.59, 4.2.1.58, 4.2.1.60, 4.2.1.61), encoded by KDHFCO_02870 or KDHFCO_09235 or KDHFCO_09475. KEGG R04568; MetaNetX MNXR94879.
- H+ + NADH + (2E)-Tetradecenoyl-[acp] => NAD + Myristoyl-ACP in the cytosol. Tetradecanoyl-[acyl-carrier protein]:malonyl-CoA C-acyltransferase(decarboxylating, oxoacyl- and enoyl-reducing) (EC 1.3.1.9), encoded by KDHFCO_02875 or KDHFCO_09475. KEGG R04966; MetaNetX MNXR109255.
- H+ + Myristoyl-ACP + Malonyl-acyl-carrierprotein- => CO2 + 3-oxohexadecanoyl-acp + ACP in the cytosol. Tetradecanoyl-[acyl-carrier protein]:malonyl-[acyl-carrier-protein] C-acyltransferase (decarboxylating) (EC 2.3.1.180), encoded by KDHFCO_09245 or KDHFCO_09265 or KDHFCO_09475. KEGG R04968; MetaNetX MNXR109257.
- H+ + NADH + trans-2,3-Dehydroacyl-[acyl-carrier protein] => NAD + Acyl-[acyl-carrier protein] in the cytosol. acyl-[acyl-carrier-protein]:NAD+ oxidoreductase (EC 1.3.1.9), encoded by KDHFCO_02875. KEGG R01403; MetaNetX MNXR106970.
- R-3-hydroxypalmitoyl-acyl-carrierprotein- <=> H2O + 2-Hexadecenoyl-[acyl-carrier protein] in the cytosol. (3R)-3-Hydroxypalmitoyl-[acyl-carrier protein] hydro-lyase (EC 4.2.1.59, 4.2.1.58, 4.2.1.60, 4.2.1.61), encoded by KDHFCO_02870 or KDHFCO_09235.
- H+ + NADH + (2E)-Octadecenoyl-[acp] => NAD + Stearoyl-[acyl-carrier protein] in the cytosol. rxn07579 (EC 1.3.1.9), encoded by KDHFCO_02875. KEGG R07765; MetaNetX MNXR111353.
- (R)-3-hydroxy-cis-dodec-5-enoyl-[acyl-carrier protein] => H2O + trans-3-cis-5-dodecenoyl-[acyl-carrier protein] in the cytosol. 3-hydroxyacyl-[acyl-carrier-protein] dehydratase (n-C12:1) (EC 4.2.1.59, 4.2.1.58, 4.2.1.60, 4.2.1.61), encoded by KDHFCO_02870 or KDHFCO_09235.
- H+ + NADH + trans-3-cis-5-dodecenoyl-[acyl-carrier protein] <=> NAD + cis-dodec-5-enoyl-[acyl-carrier protein] in the cytosol. enoyl-[acyl-carrier-protein] reductase (NADH) (n-C12:1) (EC 1.3.1.9), encoded by KDHFCO_02875.
- H+ + Malonyl-acyl-carrierprotein- + cis-dodec-5-enoyl-[acyl-carrier protein] => CO2 + ACP + 3-oxo-cis-myristol-7-eoyl-[acyl-carrier protein] in the cytosol. 3-oxoacyl-[acyl-carrier-protein] synthase (n-C14:1) (EC 2.3.1.179, 2.3.1.41), encoded by KDHFCO_09245.
- (R)-3-hydroxy-cis-myristol-7-eoyl-[acyl-carrier protein] => H2O + trans-3-cis-7-myristoleoyl-[acyl-carrier protein] in the cytosol. 3-hydroxyacyl-[acyl-carrier-protein] dehydratase (n-C14:1) (EC 4.2.1.59, 4.2.1.58, 4.2.1.60, 4.2.1.61), encoded by KDHFCO_02870 or KDHFCO_09235.
- H+ + NADH + trans-3-cis-7-myristoleoyl-[acyl-carrier protein] <=> NAD + Tetradecenoyl-ACP in the cytosol. enoyl-[acyl-carrier-protein] reductase (NADH) (n-C14:1) (EC 1.3.1.9), encoded by KDHFCO_02875.
- H+ + Malonyl-acyl-carrierprotein- + Tetradecenoyl-ACP => CO2 + ACP + 3-oxo-cis-palm-9-eoyl-[acyl-carrier protein] in the cytosol. 3-oxoacyl-[acyl-carrier-protein] synthase (n-C16:1) (EC 2.3.1.179, 2.3.1.41), encoded by KDHFCO_09245.
- (R)-3-hydroxy-cis-palm-9-eoyl-[acyl-carrier protein] => H2O + trans-3-cis-9-palmitoleoyl-[acyl-carrier protein] in the cytosol. 3-hydroxyacyl-[acyl-carrier-protein] dehydratase (n-C16:1) (EC 4.2.1.59, 4.2.1.58, 4.2.1.60, 4.2.1.61), encoded by KDHFCO_02870 or KDHFCO_09235.
- H+ + NADH + trans-3-cis-9-palmitoleoyl-[acyl-carrier protein] <=> NAD + Hexadecenoyl-ACP in the cytosol. enoyl-[acyl-carrier-protein] reductase (NADH) (n-C16:1) (EC 1.3.1.9), encoded by KDHFCO_02875.
- H+ + Malonyl-acyl-carrierprotein- + Hexadecenoyl-ACP => CO2 + ACP + 3-oxo-cis-vacc-11-enoyl-[acyl-carrier protein] in the cytosol. 3-oxoacyl-[acyl-carrier-protein] synthase (n-C18:1) (EC 2.3.1.179, 2.3.1.41), encoded by KDHFCO_09245.
- R-3-Hydroxyoctadecanoyl-acyl-carrierprotein- => H2O + trans-octadec-2-enoyl-[acyl-carrier protein] in the cytosol. 3-hydroxyacyl-[acyl-carrier-protein] dehydratase (n-C18:0) (EC 4.2.1.59, 4.2.1.58, 4.2.1.60, 4.2.1.61), encoded by KDHFCO_02870 or KDHFCO_09235. KEGG R07764; MetaNetX MNXR94883.
- (R)-3-hydroxy-cis-vacc-11-enoyl-[acyl-carrier protein] => H2O + trans-3-cis-11-vacceoyl-[acyl-carrier protein] in the cytosol. 3-hydroxyacyl-[acyl-carrier-protein] dehydratase (n-C18:1) (EC 4.2.1.59, 4.2.1.58, 4.2.1.60, 4.2.1.61), encoded by KDHFCO_02870 or KDHFCO_09235.
- H+ + NADH + trans-3-cis-11-vacceoyl-[acyl-carrier protein] <=> NAD + Octadecenoyl-ACP in the cytosol. enoyl-[acyl-carrier-protein] reductase (NADH) (n-C18:1) (EC 1.3.1.9), encoded by KDHFCO_02875.
- H+ + Malonyl-acyl-carrierprotein- + cis-dec-3-enoyl-[acyl-carrier protein] => CO2 + ACP + 3-oxo-cis-dodec-5-enoyl-[acyl-carrier protein] in the cytosol. 3-oxoacyl-[acyl-carrier-protein] synthase (n-C12:1) (EC 2.3.1.179, 2.3.1.41), encoded by KDHFCO_09245.
- 12 H+ + 8 NADPH + 4 Malonyl-acyl-carrierprotein- + Iso-C6:0 ACP => 4 H2O + 4 CO2 + 8 NADP + 4 ACP + Iso-C14:0 ACP in the cytosol. b-ketoacyl synthetase (Iso-C14:0) (EC 2.3.1.179, 2.3.1.41), encoded by KDHFCO_09245.
- 12 H+ + 8 NADPH + 4 Malonyl-acyl-carrierprotein- + Iso-C7:0 ACP => 4 H2O + 4 CO2 + 8 NADP + 4 ACP + iso-C15:0 ACP in the cytosol. b-ketoacyl synthetase (Iso-C15:0) (EC 2.3.1.179, 2.3.1.41), encoded by KDHFCO_09245.
- 15 H+ + 10 NADPH + 5 Malonyl-acyl-carrierprotein- + Fatty Acid (n-C5:0 ACP) => 5 H2O + 5 CO2 + 10 NADP + 5 ACP + pentadecanoyl-ACP (n-C15:0ACP) in the cytosol. b-ketoacyl synthetase (C15:0) (EC 2.3.1.179, 2.3.1.41), encoded by KDHFCO_09245.
- 15 H+ + 10 NADPH + 5 Malonyl-acyl-carrierprotein- + Iso-C6:0 ACP => 5 H2O + 5 CO2 + 10 NADP + 5 ACP + Iso-C16:0 ACP in the cytosol. b-ketoacyl synthetase (Iso-C16:0) (EC 2.3.1.179, 2.3.1.41), encoded by KDHFCO_09245.
- 18 H+ + 12 NADPH + 6 Malonyl-acyl-carrierprotein- + Fatty Acid (n-C5:0 ACP) => 6 H2O + 6 CO2 + 12 NADP + 6 ACP + heptadecanoyl-ACP (n-C17:0ACP) in the cytosol. b-ketoacyl synthetase (C17:0) (EC 2.3.1.179, 2.3.1.41), encoded by KDHFCO_09245.
- H+ + Malonyl-acyl-carrierprotein- => CO2 + Acetyl-ACP in the cytosol. MALONYL-ACPDECARBOX-RXN (EC 2.3.1.179, 2.3.1.41), encoded by KDHFCO_09245.
- H+ + Malonyl-acyl-carrierprotein- + Acetyl-ACP => CO2 + Acetoacetyl-ACP + ACP in the cytosol. Acyl-[acyl-carrier-protein]:malonyl-[acyl-carrier-protein] C-acyltransferase (decarboxylating) (EC 2.3.1.180), encoded by KDHFCO_09245 or KDHFCO_09265 or KDHFCO_09475. KEGG R04355; MetaNetX MNXR100912.

Subsystem: oleate biosynthesis IV (anaerobic)